Oxidative Phosphorylation in Halobacillus halophilus DSM 2266
Subsystem of KBase model GCF_000284515.1, a genome-scale metabolic model of Halobacillus halophilus DSM 2266. It holds 10 reactions and 16 genes.
The model file names no subsystems; reactions are grouped by the subsystem or pathway that their identifiers have in BiGG, VMH, KEGG or MetaCyc, so a group may be only a fragment of its pathway.

reaction | equation | compartment | EC | gene rule | PMID
hydrogenase (ubiquinone-8: 2 protons) | 2 H+ [cytosol] + H2 [cytosol] + Ubiquinone-8 [cytosol] => 2 H+ [extracellular space] + Ubiquinol-8 [cytosol] | several | 1.18.99.1 | HBHAL_RS01315 and HBHAL_RS08850 | -
succinate dehyrdogenase | FADH2 + Ubiquinone-8 => FAD + H+ + Ubiquinol-8 | cytosol | - | (HBHAL_RS13265 and HBHAL_RS13270) or HBHAL_RS13275 | -
quinone reductase | NADH + H+ + 2-Demethylmenaquinone 8 => NAD + 2-Demethylmenaquinol 8 | cytosol | 1.6.5.2, 1.6.5.3 | HBHAL_RS01725 and HBHAL_RS14160 and HBHAL_RS19875 and HBHAL_RS03805 | -
NADH dehydrogenase (demethylmenaquinone-8 & 2.8 protons) | NADH [cytosol] + 3.8 H+ [cytosol] + 2-Demethylmenaquinone 8 [cytosol] <=> NAD [cytosol] + 2.8 H+ [extracellular space] + 2-Demethylmenaquinol 8 [cytosol] | several | 1.6.5.3 | HBHAL_RS11855 | -
lactate oxidation | L-Lactate + Ubiquinone-8 => Pyruvate + Ubiquinol-8 | cytosol | 1.1.2.3 | HBHAL_RS12305 and HBHAL_RS15925 and HBHAL_RS19350 | -
NADH dehydrogenase (menaquinone-8 & 0 protons) | NADH + H+ + Menaquinone 8 => NAD + Menaquinol 8 | cytosol | 1.6.5.3 | HBHAL_RS01725 and HBHAL_RS14160 and HBHAL_RS19875 and HBHAL_RS03805 | -
cytochrome oxidase bd (menaquinol-8: 2 protons) | 0.5 O2 [cytosol] + 2 H+ [cytosol] + Menaquinol 8 [cytosol] => H2O [cytosol] + 2 H+ [extracellular space] + Menaquinone 8 [cytosol] | several | - | (HBHAL_RS01315 and HBHAL_RS08850) or (HBHAL_RS08855 and HBHAL_RS01310) or HBHAL_RS13275 | -
NADH dehydrogenase (menaquinone-8 & 2 protons) | NADH [cytosol] + 3 H+ [cytosol] + Menaquinone 8 [cytosol] => NAD [cytosol] + 2 H+ [extracellular space] + Menaquinol 8 [cytosol] | several | 1.6.5.3 | HBHAL_RS11855 | -
glycerol-3-phosphate dehydrogenase (menaquinone-8) | Glycerol-3-phosphate + Menaquinone 8 => Glycerone-phosphate + Menaquinol 8 | cytosol | 1.1.99.5 | HBHAL_RS14810 | -
L-Lactate dehydrogenase (menaquinone) | L-Lactate + Menaquinone 8 => Pyruvate + Menaquinol 8 | cytosol | 1.1.2.3 | HBHAL_RS19350 and HBHAL_RS15925 and HBHAL_RS12305 | -

Genes: HBHAL_RS01315, HBHAL_RS08850, HBHAL_RS13265, HBHAL_RS13270, HBHAL_RS13275, HBHAL_RS01725, HBHAL_RS14160, HBHAL_RS19875, HBHAL_RS03805, HBHAL_RS12305, HBHAL_RS15925, HBHAL_RS19350, HBHAL_RS11855, HBHAL_RS14810, HBHAL_RS08855, HBHAL_RS01310